Lysine biosynthesis in Lacticaseibacillus rhamnosus
Subsystem of Lactobacillus rhamnosus strain CLS17 (Tjmoutinho/Lactobacillus), a genome-scale metabolic model of Lacticaseibacillus rhamnosus. It holds 8 reactions and 6 genes.
The model file names no subsystems; reactions are grouped by the subsystem or pathway that their identifiers have in BiGG, VMH, KEGG or MetaCyc, so a group may be only a fragment of its pathway.

1. Acetyl-L,L-diaminopimelate aminotransferase, EC 2.6.1.-
   2-Oxoglutarate + N-acetyl-LL-2,6-diaminopimelate ⇌ L-Glutamate + L-2-Acetamido-6-oxopimelate  (cytosol)
   Genes: 47715__SBML_DOTYSBML_DOT__peg_._1652 or 47715__SBML_DOTYSBML_DOT__peg_._2871

2. Acetyl-CoA:L-2,3,4,5-tetrahydrodipicolinate N2-acetyltransferase, EC 2.3.1.89
   H2O + Acetyl-CoA + tetrahydrodipicolinate ⇌ CoA + L-2-Acetamido-6-oxopimelate  (cytosol)
   Genes: 47715__SBML_DOTYSBML_DOT__peg_._1027

3. N6-Acetyl-LL-2,6-diaminoheptanedioate amidohydrolase, EC 3.5.1.47
   H2O + N-acetyl-LL-2,6-diaminopimelate ⇌ Acetate + LL-2,6-Diaminopimelate  (cytosol)
   Genes: 47715__SBML_DOTYSBML_DOT__peg_._1026

4. LL-2,6-Diaminoheptanedioate 2-epimerase, EC 5.1.1.7
   LL-2,6-Diaminopimelate ⇌ meso-2,6-Diaminopimelate  (cytosol)
   Genes: 47715__SBML_DOTYSBML_DOT__peg_._1031

5. meso-2,6-diaminoheptanedioate carboxy-lyase (L-lysine-forming), EC 4.1.1.20
   H+ + meso-2,6-Diaminopimelate ⇌ CO2 + L-Lysine  (cytosol)
   Genes: 47715__SBML_DOTYSBML_DOT__peg_._1028

6. UDP-N-acetylmuramoyl-L-alanyl-D-glutamate:(L)-meso-2,6-diaminoheptanedioate gamma-ligase (ADP-forming), EC 6.3.2.13
   ATP + meso-2,6-Diaminopimelate + UDP-N-acetylmuramoyl-L-alanyl-D-glutamate → ADP + Phosphate + H+ + UDP-N-acetylmuramoyl-L-alanyl-D-gamma-glutamyl-meso-2-6-diaminopimelate  (cytosol)

7. UDP-N-acetylmuramoyl-L-alanyl-D-glutamyl-meso-2,6-diaminoheptanedioate:D-alanyl-D-alanine ligase(ADP-forming), EC 6.3.2.10, 6.3.2.15
   ATP + Ala-Ala + UDP-N-acetylmuramoyl-L-alanyl-D-gamma-glutamyl-meso-2-6-diaminopimelate → ADP + Phosphate + H+ + UDP-N-acetylmuramoyl-L-alanyl-D-glutamyl-6-carboxy-L-lysyl-D-alanyl- D-alanine  (cytosol)

8. rxn03012, EC 3.5.99.-
   L-2-Amino-6-oxopimelate → H2O + H+ + tetrahydrodipicolinate  (cytosol)

Genes: 47715__SBML_DOTYSBML_DOT__peg_._1652, 47715__SBML_DOTYSBML_DOT__peg_._2871, 47715__SBML_DOTYSBML_DOT__peg_._1027, 47715__SBML_DOTYSBML_DOT__peg_._1031, 47715__SBML_DOTYSBML_DOT__peg_._1026, 47715__SBML_DOTYSBML_DOT__peg_._1028